One subsystem of Path2Models BMID000000141637, a genome-scale metabolic model of Escherichia coli 'BL21-Gold(DE3)pLysS AG': 19 reactions and 17 genes.
The model assigns no subsystems; reactions are grouped by the KEGG pathway of their KEGG reaction, so a group may be only a fragment of its pathway. Arrows are two-way because the pipeline did not curate directions.

1. L-aspartate:oxygen oxidoreductase, EC 1.4.3.16
   H(+) + hydrogen peroxide + Iminoaspartate <=> dioxygen + L-aspartate(1-)  (intracellular)
   Genes: ECBD_1106
   KEGG R00481

2. L-aspartate:NADP+ oxidoreductase (deaminating), EC 1.4.1.21
   H(+) + H(+) + Iminoaspartate + NADPH <=> L-aspartate(1-) + NADP(+)  (intracellular)
   Genes: ECBD_1106
   KEGG R07407

3. L-aspartate:NAD+ oxidoreductase (deaminating), EC 1.4.1.21
   H(+) + H(+) + NADH(2-) + Iminoaspartate <=> L-aspartate(1-) + NAD(+)  (intracellular)
   Genes: ECBD_1106
   KEGG R07410

4. deamido-NAD+:ammonia ligase (AMP-forming), EC 6.3.1.5, 6.3.5.1
   H(+) + diphosphate(3-) + AMP + NAD(+) <=> NH4(+) + ATP + deamido-NAD(2-)  (intracellular)
   Genes: ECBD_1905
   KEGG R00189

5. Deamino-NAD+ nucleotidohydrolase, EC 3.6.1.22, 3.6.1.9
   H2O + deamido-NAD(2-) <=> 2 H(+) + AMP + nicotinate beta-D-ribonucleotide  (intracellular)
   Genes: ECBD_4036
   KEGG R03004

6. Nicotinate-nucleotide:pyrophosphate phosphoribosyltransferase (carboxylating), EC 2.4.2.19
   2 H(+) + 5-phosphoribosyl diphosphate + quinolinate(2-) <=> diphosphate(3-) + CO(2) + nicotinate beta-D-ribonucleotide  (intracellular)
   Genes: ECBD_3510
   KEGG R03348

7. Nicotinate D-ribonucleotide phosphohydrolase, EC 3.1.3.5
   nicotinate beta-D-ribonucleotide + H2O <=> beta-D-ribosylnicotinate + phosphate  (intracellular)
   Genes: ECBD_0980 or ECBD_1368 or ECBD_3176 or ECBD_3647
   KEGG R03346

8. Nicotinate D-ribonucleoside:orthophosphate ribosyltransferase, EC 2.4.2.1
   H(+) + nicotinate + alpha-D-ribose 1-phosphate(2-) <=> beta-D-ribosylnicotinate + phosphate  (intracellular)
   Genes: ECBD_3636
   KEGG R02295

9. ATP:nicotinamide-nucleotide adenylyltransferase, EC 2.7.7.1, 2.7.7.18
   H(+) + nicotinate beta-D-ribonucleotide + ATP <=> diphosphate(3-) + deamido-NAD(2-)  (intracellular)
   Genes: ECBD_3012
   KEGG R03005

10. Deamido-NAD+:L-glutamine amido-ligase (AMP-forming), EC 6.3.1.5, 6.3.5.1
   H2O + ATP + deamido-NAD(2-) + L-glutamine zwitterion <=> H(+) + diphosphate(3-) + AMP + NAD(+) + L-glutamate  (intracellular)
   Genes: ECBD_1905
   KEGG R00257

11. NAD+ phosphohydrolase, EC 3.6.1.22, 3.6.1.9, 6.5.1.2
   H2O + NAD(+) <=> 2 H(+) + AMP + beta-nicotinamide D-ribonucleotide  (intracellular)
   Genes: ECBD_4036
   KEGG R00103

12. ATP:nicotinamide-nucleotide adenylyltransferase, EC 2.7.7.1, 2.7.7.18
   H(+) + ATP + beta-nicotinamide D-ribonucleotide <=> diphosphate(3-) + NAD(+)  (intracellular)
   Genes: ECBD_3012
   KEGG R00137

13. ATP:NAD+ 2'-phosphotransferase, EC 2.7.1.23
   H(+) + NADP(+) + ADP <=> ATP + NAD(+)  (intracellular)
   Genes: ECBD_1072 or ECBD_2043 or ECBD_2044 or ECBD_4062
   KEGG R00104

14. NADPH:NAD+ oxidoreductase, EC 1.6.1.1, 1.6.1.2
   NADPH + NAD(+) <=> NADH(2-) + NADP(+)  (intracellular)
   Genes: ECBD_4062 or ECBD_2043 or ECBD_2044 or ECBD_1072
   KEGG R00112

15. Nicotinate D-ribonucleotide:diphosphate phosphoribosyltransferase, EC 2.4.2.11
   H(+) + nicotinate + 5-phosphoribosyl diphosphate <=> diphosphate(3-) + nicotinate beta-D-ribonucleotide  (intracellular)
   Genes: ECBD_2664
   KEGG R01724

16. Nicotinamide ribonucleotide phosphohydrolase, EC 3.1.3.5
   H2O + beta-nicotinamide D-ribonucleotide <=> beta-nicotinamide D-riboside + phosphate  (intracellular)
   Genes: ECBD_0980 or ECBD_1368 or ECBD_3176 or ECBD_3647
   KEGG R02323

17. N-Ribosylnicotinamide:orthophosphate ribosyltransferase, EC 2.4.2.1
   H(+) + nicotinamide + alpha-D-ribose 1-phosphate(2-) <=> beta-nicotinamide D-riboside + phosphate  (intracellular)
   Genes: ECBD_3636
   KEGG R02294

18. Nicotinamide amidohydrolase, EC 3.5.1.19
   H2O + nicotinamide <=> NH4(+) + nicotinate  (intracellular)
   Genes: ECBD_1876
   KEGG R01268

19. glycerone phosphate:iminosuccinate alkyltransferase (cyclizing), EC 2.5.1.72
   Iminoaspartate + glycerone phosphate <=> 2 H2O + quinolinate(2-) + phosphate  (intracellular)
   Genes: ECBD_2917
   KEGG R04292

Subsystem: Nicotinate and nicotinamide metabolism